One subsystem of bin81.mdl (vicru93/Community-scale-metabolic-modelling-in-AD), a genome-scale metabolic model of an organism or community that the file does not name: 3 reactions and 4 genes.
The model file names no subsystems; reactions are grouped by the subsystem or pathway that their identifiers have in BiGG, VMH, KEGG or MetaCyc, so a group may be only a fragment of its pathway.

1. Butanoyl-CoA:acetate CoA-transferase, EC 2.8.3.8
   Acetate + Butyryl-CoA -> Acetyl-CoA + Butyrate  (cytosol)
   Genes: (bin81.fa_assembly.RAST.CDS.248_mRNA and bin81.fa_assembly.RAST.CDS.248) or (bin81.fa_assembly.RAST.CDS.249_mRNA and bin81.fa_assembly.RAST.CDS.249)

2. (E)-Glutaconate CoA-transferase, EC 2.8.3.12
   Acetyl-CoA + H+ + 2-Hydroxyglutarate -> Acetate + 2-Hydroxyglutaryl-CoA  (cytosol)

3. rxn02768, EC 4.2.1.167, 4.2.1.-
   2-Hydroxyglutaryl-CoA -> Glutaconyl-1-CoA + H2O  (cytosol)

Subsystem: Butanoate metabolism